EMBL GEMs Salmonella enterica subsp enterica serovar Typhimurium str LT2: Exchange and demand reactions
Organism: Salmonella enterica subsp enterica serovar Typhimurium str LT2
312 reactions.

Boundary reactions, extracellular space, both ways: (R)-Propane-1,2-diol; (S)-Propane-1,2-diol; D-Glucose; H2O; 1,4-alpha-D-glucan; 2',3'-Cyclic AMP; 2',3'-Cyclic CMP; 2',3'-Cyclic GMP; 2',3'-Cyclic UMP; 2,3-diaminopropionate; H+; 2-Phosphoglycolate; D-Glycerate 2-phosphate; 3,4-Dihydroxyphenylacetaldehyde; L-Leucine; 3'-AMP; 3'-cmp; 3'-GMP; 3 Hydroxyphenylacetic acid; 3-Hydroxypropanoate; L-alanine-D-glutamate-meso-2,6-diaminoheptanedioate; 3-Phospho-D-glycerate; 3'-UMP; 4-Hydroxybenzoate; 4-Hydroxyphenylacetaldehyde; L-Alanine; 4-Hydroxy-L-threonine; Chloride; L-alanine-D-glutamate-meso-2,6-diaminoheptanedioate-D-alanine; 5-Dehydro-D-gluconate; 5-Methylthio-D-ribose; L-Arabinose; 4-Aminobutanoate; Acetoacetate; Acetaldehyde; N-Acetyl-D-galactosamine 1-phosphate; N-Acetyl-D-galactosamine; N-Acetyl-D-glucosamine 1-phosphate; N-Acetyl-D-glucosamine; Acetate; Choline; N-Acetyl-D-mannosamine; N-Acetylneuraminate; 4-Amino-4-deoxy-L-arabinose modified core oligosaccharide lipid A; Phosphate; O-Acetyl-L-serine; Adenosine; Inosine; Ammonium; Adenine; Agmatine; 2-Oxoglutarate; L-Malate; D-Alanyl-D-alanine; L-Asparagine; L-Cysteine; D-Alanine; L-Glutamine; Glycine; L-Serine; L-Threonine; L-Arginine; Allantoin; AMP; Cys-Gly; Maltose; Maltotriose; N-Acetyl-D-glucosamine(anhydrous)N-Acetylmuramic acid; D Arabinose; Fe3+; Arbutin; L-Lysine; Ornithine; L-Ascorbate; L-Aspartate; L-Phenylalanine; Arsenite; Arsenate; Potassium; L-Proline; Beta-Alanine; Cellobiose; Methanol; Butyrate (n-C4:0); Calcium; 1,5-Diaminopentane; Choline sulfate; N,N'-diacetylchitobiose; Citrate; Magnesium; Mn2+; Co2+; Zinc; Succinate; Formate; Cold adapted KDO(2)-lipid (A); Oxalate; CMP; CO2; Core oligosaccharide lipid A; Core oligosaccharide lipid A diphosphate; L-Carnitine; Cytosine; Crotonobetaine; Cu2+; Cu+; Hydrogen cyanide; Cyanate; O2; D-Cysteine; L-Glutamate; Cytidine; Deoxyadenosine; Deoxyinosine; DAMP; Decanoate (n-C10:0); DCMP; Deoxycytidine; Dodecanoate (n-C12:0); 2-Dehydro-3-deoxy-D-gluconate; DGMP; Deoxyguanosine; Dihydroxyacetone; DIMP; D-Lactate; Dimethyl sulfide; Dimethyl sulfoxide; Dopamine; Deoxyribose; D-Serine; DTMP; DUMP; Deoxyuridine; 1-deoxy-D-xylulose; (enterobacterial common antigen)x4 core oligosaccharide lipid A; Phosphoethanolamine KDO(2)-lipid (A); D-Galacturonate; Hexadecanoate (n-C16:0); Hexadecenoate (n-C16:1); Octadecanoate (n-C18:0); Octadecenoate (n-C18:1); Tetradecanoate (n-C14:0); Ethanolamine; Ethanol; H2; D-Fructose 6-phosphate; Formaldehyde; Fe2+; Ferric 2,3-dihydroxybenzoylserine; Enterochelin.

Boundary reactions, extracellular space, both ways: Fe-enterobactin; Ferroxamine; Ferroxamine minus Fe(3); Formamide; D-Fructose; Fructoselysine; D-Fructuronate; L-Fucose; Fumarate; D-Glucose 1-phosphate; Sn-Glycero-3-phosphocholine; Sn-Glycero-3-phosphoethanolamine; Glycerophosphoglycerol; Sn-Glycero-3-phospho-1-inositol; Glycerophosphoserine; D-Glucose 6-phosphate; Alpha-D-Galactose 1-phosphate; D-Galactose; Beta D-Galactose; L-Galactonate; D-Galactonate; D-Galactarate; Galactitol; D-Glucosamine 6-phosphate; D-Glucosamine; GDP; Reduced glutathione; D-Gluconate; D-Glucarate; D-Glucuronate 1-phosphate; D-Glucuronate; Glycerol 3-phosphate; D-Glyceraldehyde; Glycine betaine; Glycerol 2-phosphate; (R)-Glycerate; Glycolate; Glycerol; GMP; Guanosine; Hydrogen peroxide; GTP; Guanine; Hydrogen sulfide; 3-hydroxycinnamic acid; L-Histidine; L-Homoserine; 4-Hydroxyphenylacetate; Hydroquinone; Hypoxanthine; Hexanoate (n-C6:0); Taurine; Isocitrate; L-Idonate; L-Isoleucine; IMP; Indole; Myo-Inositol; KDO(2)-lipid IV(A); Lactose; L-alanine-D-glutamate; L-alanine-L-glutamate; KDO(2)-lipid (A); Hepta-acylated core oligosaccharide lipid A (E. coli); Hepta-acylated KDO(2)-lipid (A); Lipoate; L-Lactate; L-Lyxose; D-Malate; Maltohexaose; Maltopentaose; Maltotetraose; D-Mannose 6-phosphate; D-Mannose; 2(alpha-D-Mannosyl)-D-glycerate; Melibiose; L-Methionine; L-Methionine Sulfoxide; L-methionine-R-sulfoxide; S-Methyl-L-methionine; D-Mannitol; Molybdate; Nitrous oxide; Nicotinate; NMN; Nitrite; UMP; N Ribosylnicotinamide C11H15N2O5; Nitrate; Nitric oxide; Uridine; Oxaloacetate; Octanoate (n-C8:0); Orotate; Phenylacetaldehyde; Phenylacetic acid; Phenethylamine; Phosphoenolpyruvate; (R)-Pantothenate; Propanal; Propionate (n-C3:0); Phenylpropanoate; L-Prolinylglycine; O-Phospho-L-serine; Putrescine; Pyruvate; Quinate; UDPglucose; Sulfate; Urate; L-Tryptophan; L-Tyrosine; L-Valine; Alpha-D-Ribose 5-phosphate; Raffinose; Spermidine; Thiocyanate; UDPgalactose; Urea; D-Ribose; L-Rhamnose; Salmochelin-S4-Fe-III; Salmochelin-S4; D-Sorbitol; Shikimate; Sulfite; Sulfur; Sucrose; D-Tagatose; D-tartrate; L-tartrate; Tetrathionate; Thiamin; Thymidine; Thymine; L-Threonine O-3-phosphate; Trimethylamine; Trimethylamine N-oxide; Toluene; Trehalose; Thiosulfate; Tetradecenoate (n-C14:1); Tyramine; Phosphotyrosine; UDP-N-acetyl-D-glucosamine; UDP-N-acetyl-D-galactosamine; UDP-D-glucuronate; Uracil; Xanthine; Xanthosine 5'-phosphate.

Boundary reactions, extracellular space, both ways: Xanthosine; D-Xylose; L-Xylulose.

Boundary reactions, cytosol, leaves the system: 2-Octaprenyl-6-hydroxyphenol; P-Cresol; 4-Hydroxy-benzyl alcohol; 5'-deoxyribose; Bis-molybdopterin guanine dinucleotide; Heme O; 4-hydroxy-5-methyl-3(2H)-furanone; Lipoate (protein bound); Siroheme.